Pathway: Ascorbate and aldarate metabolism - Psychrobacter sp. KFRI-CH2-11
KEGG pathway psyk00053
Organism: Psychrobacter sp. KFRI-CH2-11 (Prokaryotes > Bacteria > other Gammaproteobacteria > Psychrobacter)
Derived from the reference map by orthology, which does not show that the pathway is active here.
Class: Metabolism > Carbohydrate metabolism

Reactions:
- UDP-glucose => UDP-glucuronate. UDP-glucose + H2O + 2 NAD+ <=> UDP-glucuronate + 2 NADH + 2 H+ (R00286, EC 1.1.1.22). Catalysed by UDPglucose 6-dehydrogenase: AADH33_12275, AADH33_12295.
- D-Glucuronolactone <=> D-Glucarate. D-Glucuronolactone + NAD+ + 2 H2O <=> D-Glucarate + NADH + H+ (R02957, EC 1.2.1.3). Catalysed by aldehyde dehydrogenase (NAD+): AADH33_07760.
- 2,5-Dioxopentanoate <=> 2-Oxoglutarate. 2,5-Dioxopentanoate + NADP+ + H2O <=> 2-Oxoglutarate + NADPH + H+ (R00264, EC 1.2.1.3). Catalysed by aldehyde dehydrogenase (NAD+): AADH33_07760.
